Pathway: Glyoxylate and dicarboxylate metabolism - Microbacterium sp. CGR1
KEGG pathway mim00630
Organism: Microbacterium sp. CGR1 (Prokaryotes > Bacteria > Actinomycetota > Microbacterium)
The steps and any description are KEGG's general ones. This genome's genes are matched to them by orthology.
Class: Metabolism > Carbohydrate metabolism

[Glyoxylate cycle (module M00012, complete in this genome)]
1) Acetyl-CoA + Oxaloacetate <=> Citrate. Citrate + CoA <=> Acetyl-CoA + H2O + Oxaloacetate (R00351, EC 2.3.3.1, 2.3.3.5). Catalysed by citrate synthase: AKG07_01105; 2-methylcitrate synthase: AKG07_10785.
2) Citrate <=> cis-Aconitate. Citrate <=> cis-Aconitate + H2O (R01325, EC 4.2.1.3). Catalysed by aconitate hydratase A / 2-methylisocitrate dehydratase: acnA (AKG07_04385).
3) cis-Aconitate <=> Isocitrate. Isocitrate <=> cis-Aconitate + H2O (R01900, EC 4.2.1.3). Catalysed by aconitate hydratase A / 2-methylisocitrate dehydratase: acnA.
4) Isocitrate => Glyoxylate. Isocitrate <=> Succinate + Glyoxylate (R00479, EC 4.1.3.1). Catalysed by isocitrate/methylisocitrate lyase: AKG07_08400.
5) Acetyl-CoA + Glyoxylate <=> (S)-Malate. (S)-Malate + CoA <=> Acetyl-CoA + H2O + Glyoxylate (R00472, EC 2.3.3.9). Catalysed by malate synthase: AKG07_08405.
6) (S)-Malate <=> Oxaloacetate. (S)-Malate + NAD+ <=> Oxaloacetate + NADH + H+ (R00342, EC 1.1.1.37). Catalysed by malate dehydrogenase: AKG07_15395.

[Further reactions]
- Acetyl-CoA => Acetoacetyl-CoA. 2 Acetyl-CoA <=> CoA + Acetoacetyl-CoA (R00238, EC 2.3.1.9). Catalysed by acetyl-CoA C-acetyltransferase: AKG07_02745.
- Propanoyl-CoA => (S)-Methylmalonyl-CoA. ATP + Propanoyl-CoA + HCO3- <=> ADP + Orthophosphate + (S)-Methylmalonyl-CoA (R01859, EC 6.4.1.3). Catalysed by acetyl-CoA/propionyl-CoA/long-chain acyl-CoA carboxylase, biotin carboxylase, biotin carboxyl carrier protein: AKG07_06870, AKG07_14940; propionyl-CoA/long-chain acyl-CoA carboxylase carboxyl transferase subunit: AKG07_06830.
- 2-Phosphoglycolate => Glycolate. 2-Phosphoglycolate + H2O <=> Glycolate + Orthophosphate (R01334, EC 3.1.3.18). Catalysed by phosphoglycolate phosphatase: AKG07_12980.
- Glycolate + Oxygen <=> Glyoxylate + Hydrogen peroxide (R00475, EC 1.1.3.15). Catalysed by glycolate dehydrogenase FAD-linked subunit: AKG07_00045.
- Hydrogen peroxide => Oxygen. 2 Hydrogen peroxide <=> Oxygen + 2 H2O (R00009, EC 1.11.1.6). Catalysed by catalase: AKG07_12260.
- Glycine => L-Serine. 5,10-Methylenetetrahydrofolate + Glycine + H2O <=> Tetrahydrofolate + L-Serine (R00945, EC 2.1.2.1). Catalysed by glycine hydroxymethyltransferase: AKG07_00070.
- Glycine => Ammonia. Glycine + Tetrahydrofolate + NAD+ <=> 5,10-Methylenetetrahydrofolate + Ammonia + CO2 + NADH + H+ (R01221, EC 1.4.1.27). Catalysed by glycine cleavage system P protein (glycine dehydrogenase): AKG07_01020; dihydrolipoyl dehydrogenase: AKG07_04475, AKG07_06270; glycine cleavage system T protein (aminomethyltransferase): AKG07_01010; glycine cleavage system H protein: AKG07_01015.
- Oxalate => Formate. Oxalate <=> Formate + CO2 (R00522, EC 4.1.1.2). Catalysed by oxalate decarboxylase: AKG07_05000.
- 2-Oxoglutarate + Glyoxylate => 2-Hydroxy-3-oxoadipate. 2-Hydroxy-3-oxoadipate + CO2 <=> 2-Oxoglutarate + Glyoxylate (R00474, EC 2.2.1.5). Catalysed by multifunctional 2-oxoglutarate metabolism enzyme: kgd (AKG07_01715).
- Glycolate => Glyoxylate. Glycolate + Acceptor <=> Glyoxylate + Reduced acceptor (R00476, EC 1.1.99.14). Catalysed by glycolate dehydrogenase FAD-linked subunit: AKG07_00045.
- L-Glutamate => L-Glutamine. ATP + L-Glutamate + Ammonia <=> ADP + Orthophosphate + L-Glutamine (R00253, EC 6.3.1.2). Catalysed by glutamine synthetase: AKG07_04510, AKG07_04540, AKG07_10440.
- D-Glycerate => 2-Phospho-D-glycerate. D-Glycerate + ATP <=> 2-Phospho-D-glycerate + ADP (R08572, EC 2.7.1.165). Catalysed by glycerate 2-kinase: AKG07_10150.
- Acetate => Acetyl-CoA. ATP + Acetate + CoA <=> AMP + Diphosphate + Acetyl-CoA (R00235, EC 6.2.1.1). Catalysed by acetyl-CoA synthetase: AKG07_05955, AKG07_08035, AKG07_12180.
- 4-Hydroxy-2-oxoglutarate <=> Pyruvate + Glyoxylate (R00470, EC 4.1.3.42). Catalysed by 2-dehydro-3-deoxyphosphogluconate aldolase / (4S)-4-hydroxy-2-oxoglutarate aldolase: AKG07_11000, AKG07_12895.
- N-Formylderivatives => Formate. 10-Formyltetrahydrofolate + H2O <=> Formate + Tetrahydrofolate (R00944, EC 3.5.1.10). Catalysed by formyltetrahydrofolate deformylase: AKG07_09130.

[Modules complete in this genome]
- Glyoxylate cycle (M00012)
- Glycine cleavage system (M00621)
